Pathway: Ribosome - Clostridium felsineum DSM 7320
KEGG pathway crw03010
Organism: Clostridium felsineum DSM 7320 (Prokaryotes > Bacteria > Clostridia > Clostridium)
Derived from the reference map by orthology, which does not show that the pathway is active here.
Class: Genetic Information Processing > Translation

Genes:
CROST_002060: 16S ribosomal RNA [K01977]
CROST_003490: 16S ribosomal RNA [K01977]
CROST_003520: 16S ribosomal RNA [K01977]
CROST_003550: 16S ribosomal RNA [K01977]
CROST_004980: 16S ribosomal RNA [K01977]
CROST_005560: 16S ribosomal RNA [K01977]
CROST_005730: 16S ribosomal RNA [K01977]
CROST_015060: 16S ribosomal RNA [K01977]
CROST_040700: 16S ribosomal RNA [K01977]
CROST_002070: 23S ribosomal RNA [K01980]
CROST_003500: 23S ribosomal RNA [K01980]
CROST_003530: 23S ribosomal RNA [K01980]
CROST_003560: 23S ribosomal RNA [K01980]
CROST_005010: 23S ribosomal RNA [K01980]
CROST_005570: 23S ribosomal RNA [K01980]
CROST_005740: 23S ribosomal RNA [K01980]
CROST_015080: 23S ribosomal RNA [K01980]
CROST_040690: 23S ribosomal RNA [K01980]
CROST_002080: 5S ribosomal RNA [K01985]
CROST_003510: 5S ribosomal RNA [K01985]
CROST_003540: 5S ribosomal RNA [K01985]
CROST_003570: 5S ribosomal RNA [K01985]
CROST_005020: 5S ribosomal RNA [K01985]
CROST_005580: 5S ribosomal RNA [K01985]
CROST_005750: 5S ribosomal RNA [K01985]
CROST_015090: 5S ribosomal RNA [K01985]
CROST_040680: 5S ribosomal RNA [K01985]
CROST_016920: hypothetical protein [K02945]
ispH (CROST_024400): 4-hydroxy-3-methylbut-2-enyl diphosphate reductase [K02945]
rpsA (CROST_024630): 30S ribosomal protein S1 [K02945]
rpsB (CROST_023830): 30S ribosomal protein S2 [K02967]
rpsC (CROST_039890): 30S ribosomal protein S3 [K02982]
rpsD_1 (CROST_026500): 30S ribosomal protein S4 [K02986]
rpsD_2 (CROST_039680): 30S ribosomal protein S4 [K02986]
rpsE (CROST_039780): 30S ribosomal protein S5 [K02988]
rpsF (CROST_001830): 30S ribosomal protein S6 [K02990]
rpsG (CROST_039990): 30S ribosomal protein S7 [K02992]
rpsH (CROST_039810): 30S ribosomal protein S8 [K02994]
rpsI (CROST_039600): 30S ribosomal protein S9 [K02996]
rpsJ (CROST_039960): 30S ribosomal protein S10 [K02946]
rpsK (CROST_039690): 30S ribosomal protein S11 [K02948]
rpsL (CROST_040000): 30S ribosomal protein S12 [K02950]
rpsM (CROST_039700): 30S ribosomal protein S13 [K02952]
rpsZ (CROST_039820): 30S ribosomal protein S14 type Z [K02954]
rpsO (CROST_024030): 30S ribosomal protein S15 [K02956]
rpsP (CROST_023330): 30S ribosomal protein S16 [K02959]
rpsQ (CROST_039860): 30S ribosomal protein S17 [K02961]
rpsR1 (CROST_001810): 30S ribosomal protein S18 1 [K02963]
rpsS (CROST_039910): 30S ribosomal protein S19 [K02965]
rpsT (CROST_018350): 30S ribosomal protein S20 [K02968]
rpsU (CROST_018490): 30S ribosomal protein S21 [K02970]
rplA (CROST_040060): 50S ribosomal protein L1 [K02863]
rplB (CROST_039920): 50S ribosomal protein L2 [K02886]
rplC (CROST_039950): 50S ribosomal protein L3 [K02906]
rplD (CROST_039940): 50S ribosomal protein L4 [K02926]
rplE (CROST_039830): 50S ribosomal protein L5 [K02931]
rplF (CROST_039800): 50S ribosomal protein L6 [K02933]
rplGB (CROST_040010): Ribosome-associated protein L7Ae-like protein [K07590]
rplI (CROST_001760): 50S ribosomal protein L9 [K02939]
rplJ (CROST_040050): 50S ribosomal protein L10 [K02864]
rplK (CROST_040070): 50S ribosomal protein L11 [K02867]
rplL (CROST_040040): 50S ribosomal protein L7/L12 [K02935]
rplM (CROST_039610): 50S ribosomal protein L13 [K02871]
rplN (CROST_039850): 50S ribosomal protein L14 [K02874]
rplO (CROST_039760): 50S ribosomal protein L15 [K02876]
rplP (CROST_039880): 50S ribosomal protein L16 [K02878]
rplQ (CROST_039660): 50S ribosomal protein L17 [K02879]
rplR (CROST_039790): 50S ribosomal protein L18 [K02881]
rplS (CROST_023370): 50S ribosomal protein L19 [K02884]
rplT (CROST_029870): 50S ribosomal protein L20 [K02887]
rplU (CROST_018200): 50S ribosomal protein L21 [K02888]
rplV (CROST_039900): 50S ribosomal protein L22 [K02890]
rplW (CROST_039930): 50S ribosomal protein L23 [K02892]
rplX (CROST_039840): 50S ribosomal protein L24 [K02895]
rpmA (CROST_018220): 50S ribosomal protein L27 [K02899]
rpmB (CROST_023100): 50S ribosomal protein L28 [K02902]
rpmC (CROST_039870): 50S ribosomal protein L29 [K02904]
rpmD (CROST_039770): 50S ribosomal protein L30 [K02907]
rpmE (CROST_037490): 50S ribosomal protein L31 [K02909]
rpmF (CROST_023220): 50S ribosomal protein L32 [K02911]
rpmG2 (CROST_040100): 50S ribosomal protein L33 2 [K02913]
rpmH (CROST_001980): 50S ribosomal protein L34 [K02914]
rpmI (CROST_029880): 50S ribosomal protein L35 [K02916]
